Drug metabolism - cytochrome P450 in Gardnerella vaginalis
Subsystem of 2702.101 (emmamglass/bacterialvaginosis_interactions), a genome-scale metabolic model of Gardnerella vaginalis. It holds 3 reactions and 1 gene.
The model file names no subsystems; reactions are grouped by the subsystem or pathway that their identifiers have in BiGG, VMH, KEGG or MetaCyc, so a group may be only a fragment of its pathway.
Identifiers like gvg:HMPREF0421_20841 are KEGG genes, often of other species, which seem to stand in for this genome's matching genes.

- 2-Phenyl-1,3-propanediol monocarbamate + NAD <-> 3-Carbamoyl-2-phenylpropionaldehyde + NADH + H+ in the cytosol. 2-phenyl-1,3-propanediol monocarbamate:NAD+ oxidoreductase (EC 1.1.1.1), encoded by gvg:HMPREF0421_20841.
- 4-Hydroxy-5-phenyltetrahydro-1,3-oxazin-2-one + NAD -> 5-Phenyl-1,3-oxazinane-2,4-dione + NADH + H+ in the cytosol. 4-hydroxy-5-phenyltetrahydro-1,3-oxazin-2-one:NAD+ oxidoreductase (EC 1.1.1.1), encoded by gvg:HMPREF0421_20841.
- Aldophosphamide + NADH + H+ <-> Alcophosphamide + NAD in the cytosol. alcophosphamide:NAD+ oxidoreductase (EC 1.1.1.1), encoded by gvg:HMPREF0421_20841.